Metabolic pathways - Flavobacterium pallidum (part 2 of 6)
KEGG pathway fpal01100
Organism: Flavobacterium pallidum (Prokaryotes > Bacteria > Bacteroidota > Flavobacterium)
Genes are placed on KEGG's reference pathway by orthology. The organism may not use every step.

[Pentose phosphate pathway, non-oxidative phase, fructose-6P => ribose-5P (module M00007, complete in this genome)]
1) D-Fructose 6-phosphate + D-Glyceraldehyde 3-phosphate <=> D-Erythrose 4-phosphate + D-Xylulose 5-phosphate (R01067, EC 2.2.1.1). Catalysed by transketolase: HYN49_07790, HYN49_07795.
2) D-Erythrose 4-phosphate + D-Fructose 6-phosphate <=> Sedoheptulose 7-phosphate + D-Glyceraldehyde 3-phosphate. Sedoheptulose 7-phosphate + D-Glyceraldehyde 3-phosphate <=> D-Erythrose 4-phosphate + D-Fructose 6-phosphate (R08575, EC 2.2.1.2). Catalysed by transaldolase: fsa (HYN49_14140).
3) Sedoheptulose 7-phosphate + D-Glyceraldehyde 3-phosphate <=> D-Ribose 5-phosphate + D-Xylulose 5-phosphate (R01641, EC 2.2.1.1). Catalysed by transketolase: HYN49_07790, HYN49_07795.
4) D-Xylulose 5-phosphate <=> D-Ribulose 5-phosphate. D-Ribulose 5-phosphate <=> D-Xylulose 5-phosphate (R01529, EC 5.1.3.1). Catalysed by ribulose-phosphate 3-epimerase: HYN49_01320.
5) D-Ribulose 5-phosphate <=> D-Ribose 5-phosphate. D-Ribose 5-phosphate <=> D-Ribulose 5-phosphate (R01056, EC 5.3.1.6). Catalysed by ribose 5-phosphate isomerase B: rpiB (HYN49_03825).

[Coenzyme A biosynthesis, pantothenate => CoA (module M00120, complete in this genome)]
1) Pantothenate <=> D-4'-Phosphopantothenate. ATP + Pantothenate <=> ADP + D-4'-Phosphopantothenate (R03018, EC 2.7.1.33). Catalysed by type III pantothenate kinase: HYN49_05815.
2) D-4'-Phosphopantothenate <=> (R)-4'-Phosphopantothenoyl-L-cysteine. CTP + D-4'-Phosphopantothenate + L-Cysteine <=> CMP + Diphosphate + (R)-4'-Phosphopantothenoyl-L-cysteine (R04231, EC 6.3.2.5). Catalysed by phosphopantothenoylcysteine decarboxylase / phosphopantothenate---cysteine ligase: coaBC (HYN49_14220).
3) (R)-4'-Phosphopantothenoyl-L-cysteine <=> Pantetheine 4'-phosphate. (R)-4'-Phosphopantothenoyl-L-cysteine <=> Pantetheine 4'-phosphate + CO2 (R03269, EC 4.1.1.36). Catalysed by phosphopantothenoylcysteine decarboxylase / phosphopantothenate---cysteine ligase: coaBC.
4) Pantetheine 4'-phosphate <=> Dephospho-CoA. ATP + Pantetheine 4'-phosphate <=> Diphosphate + Dephospho-CoA (R03035, EC 2.7.7.3). Catalysed by pantetheine-phosphate adenylyltransferase: HYN49_12805.
5) Dephospho-CoA <=> CoA. ATP + Dephospho-CoA <=> ADP + CoA (R00130, EC 2.7.1.24). Catalysed by dephospho-CoA kinase: HYN49_08665.

[Biotin biosynthesis, pimeloyl-ACP/CoA => biotin (module M00123, complete in this genome)]
1) Pimeloyl-[acyl-carrier protein] <=> 8-Amino-7-oxononanoate. Pimeloyl-[acyl-carrier protein] + L-Alanine <=> 8-Amino-7-oxononanoate + Acyl-carrier protein + CO2 (R10124, EC 2.3.1.47). Catalysed by 8-amino-7-oxononanoate synthase: HYN49_02430.
2) New starting compound: Pimeloyl-CoA <=> 8-Amino-7-oxononanoate. Pimeloyl-CoA + L-Alanine <=> 8-Amino-7-oxononanoate + CoA + CO2 (R03210, EC 2.3.1.47). Catalysed by 8-amino-7-oxononanoate synthase: HYN49_02430.
3) 8-Amino-7-oxononanoate <=> 7,8-Diaminononanoate. S-Adenosyl-L-methionine + 8-Amino-7-oxononanoate <=> S-Adenosyl-4-methylthio-2-oxobutanoate + 7,8-Diaminononanoate (R03231, EC 2.6.1.62). Catalysed by adenosylmethionine---8-amino-7-oxononanoate aminotransferase: bioA (HYN49_02440).
4) 7,8-Diaminononanoate <=> Dethiobiotin. ATP + 7,8-Diaminononanoate + CO2 <=> ADP + Orthophosphate + Dethiobiotin (R03182, EC 6.3.3.3). Catalysed by dethiobiotin synthetase: bioD (HYN49_02435).
5) Dethiobiotin <=> Biotin. Dethiobiotin + Sulfur donor + 2 S-Adenosyl-L-methionine + 2 e- + 2 H+ <=> Biotin + 2 L-Methionine + 2 5'-Deoxyadenosine (R01078, EC 2.8.1.6). Catalysed by biotin synthase: bioB (HYN49_02470).

[Methionine degradation (module M00035, complete in this genome)]
1) L-Methionine <=> S-Adenosyl-L-methionine. Orthophosphate + Diphosphate + S-Adenosyl-L-methionine <=> ATP + L-Methionine + H2O (R00177, EC 2.5.1.6). Catalysed by S-adenosylmethionine synthetase: HYN49_06105.
2) S-Adenosyl-L-methionine <=> S-Adenosyl-L-homocysteine. S-Adenosyl-L-methionine + DNA cytosine <=> S-Adenosyl-L-homocysteine + 5-Methylcytosine in DNA (R04858, EC 2.1.1.37). Catalysed by DNA (cytosine-5)-methyltransferase 1: HYN49_04530.
3) S-Adenosyl-L-homocysteine <=> L-Homocysteine. S-Adenosyl-L-homocysteine + H2O <=> Adenosine + L-Homocysteine (R00192, EC 3.13.2.1). Catalysed by adenosylhomocysteinase: HYN49_02560.
4) L-Serine + L-Homocysteine <=> L-Cystathionine. L-Serine + L-Homocysteine <=> L-Cystathionine + H2O (R01290, EC 4.2.1.22). Catalysed by cystathionine beta-synthase: HYN49_06775, HYN49_11045.

[Adenine ribonucleotide biosynthesis, IMP => ADP,ATP (module M00049, complete in this genome)]
1) IMP <=> N6-(1,2-Dicarboxyethyl)-AMP. GTP + IMP + L-Aspartate <=> GDP + Orthophosphate + N6-(1,2-Dicarboxyethyl)-AMP (R01135, EC 6.3.4.4). Catalysed by adenylosuccinate synthase: HYN49_14615.
2) N6-(1,2-Dicarboxyethyl)-AMP <=> AMP. N6-(1,2-Dicarboxyethyl)-AMP <=> Fumarate + AMP (R01083, EC 4.3.2.2). Catalysed by adenylosuccinate lyase: HYN49_09790.
3) AMP <=> ADP. ATP + AMP <=> 2 ADP (R00127, EC 2.7.4.3). Catalysed by adenylate kinase: HYN49_06830.
4) ADP <=> ATP. ATP + NDP <=> ADP + Nucleoside triphosphate (R00331, EC 2.7.4.6). Catalysed by nucleoside-diphosphate kinase: HYN49_08450.

[CMP-KDO biosynthesis, ribulose-5P => CMP-KDO (module M00063, complete in this genome)]
1) D-Ribulose 5-phosphate <=> D-Arabinose 5-phosphate. D-Arabinose 5-phosphate <=> D-Ribulose 5-phosphate (R01530, EC 5.3.1.13). Catalysed by arabinose-5-phosphate isomerase: HYN49_07135.
2) D-Arabinose 5-phosphate <=> 3-Deoxy-D-manno-octulosonate 8-phosphate. 3-Deoxy-D-manno-octulosonate 8-phosphate + Orthophosphate <=> Phosphoenolpyruvate + D-Arabinose 5-phosphate + H2O (R03254, EC 2.5.1.55). Catalysed by 2-dehydro-3-deoxyphosphooctonate aldolase (KDO 8-P synthase): HYN49_12940.
3) 3-Deoxy-D-manno-octulosonate 8-phosphate <=> 3-Deoxy-D-manno-octulosonate. 3-Deoxy-D-manno-octulosonate 8-phosphate + H2O <=> 3-Deoxy-D-manno-octulosonate + Orthophosphate (R03350, EC 3.1.3.45). Catalysed by 3-deoxy-D-manno-octulosonate 8-phosphate phosphatase (KDO 8-P phosphatase): HYN49_11990.
4) 3-Deoxy-D-manno-octulosonate <=> CMP-3-deoxy-D-manno-octulosonate. CTP + 3-Deoxy-D-manno-octulosonate <=> Diphosphate + CMP-3-deoxy-D-manno-octulosonate (R03351, EC 2.7.7.38). Catalysed by 3-deoxy-manno-octulosonate cytidylyltransferase (CMP-KDO synthetase): HYN49_00295, kdsB (HYN49_13915).

[Histidine degradation, histidine => N-formiminoglutamate => glutamate (module M00045, complete in this genome)]
1) L-Histidine <=> Urocanate. L-Histidine <=> Urocanate + Ammonia (R01168, EC 4.3.1.3). Catalysed by histidine ammonia-lyase: hutH (HYN49_09295).
2) Urocanate <=> 4-Imidazolone-5-propanoate. 4-Imidazolone-5-propanoate <=> Urocanate + H2O (R02914, EC 4.2.1.49). Catalysed by urocanate hydratase: HYN49_00785.
3) 4-Imidazolone-5-propanoate <=> N-Formimino-L-glutamate. 4-Imidazolone-5-propanoate + H2O <=> N-Formimino-L-glutamate (R02288, EC 3.5.2.7). Catalysed by imidazolonepropionase: HYN49_11590.
4) N-Formimino-L-glutamate <=> N-Formyl-L-glutamate. Reaction R02286. No gene is listed for this step.
5) N-Formyl-L-glutamate <=> L-Glutamate. Reaction R00525. No gene is listed for this step.
Alternative to steps 4-5: N-Formimino-L-glutamate <=> L-Glutamate. N-Formimino-L-glutamate + H2O <=> L-Glutamate + Formamide (R02285, EC 3.5.3.8). Catalysed by formiminoglutamase: HYN49_11600.

[Glycine cleavage system (module M00621, complete in this genome)]
1) Glycine + Lipoylprotein <=> [Protein]-S8-aminomethyldihydrolipoyllysine + CO2 (R03425, EC 1.4.4.2). Catalysed by glycine cleavage system P protein (glycine dehydrogenase): gcvP (HYN49_06605).
2) [Protein]-S8-aminomethyldihydrolipoyllysine + Tetrahydrofolate <=> Dihydrolipoylprotein + 5,10-Methylenetetrahydrofolate + Ammonia (R04125, EC 2.1.2.10). Catalysed by glycine cleavage system T protein (aminomethyltransferase): gcvT (HYN49_11080).
3) Dihydrolipoylprotein <=> Lipoylprotein. Dihydrolipoylprotein + NAD+ <=> Lipoylprotein + NADH + H+ (R03815, EC 1.8.1.4). Catalysed by dihydrolipoyl dehydrogenase: lpdA.
4) From the substrate of step 2: Glycine + Tetrahydrofolate <=> Ammonia + 5,10-Methylenetetrahydrofolate. Glycine + Tetrahydrofolate + NAD+ <=> 5,10-Methylenetetrahydrofolate + Ammonia + CO2 + NADH + H+ (R01221, EC 1.4.1.27). Catalysed by glycine cleavage system P protein (glycine dehydrogenase): gcvP; dihydrolipoyl dehydrogenase: lpdA; glycine cleavage system T protein (aminomethyltransferase): gcvT; glycine cleavage system H protein: gcvH (HYN49_05500).

[Galactose degradation, Leloir pathway, galactose => alpha-D-glucose-1P (module M00632, complete in this genome)]
1) D-Galactose <=> alpha-D-Galactose (R10619, EC 5.1.3.3). Catalysed by aldose 1-epimerase: HYN49_05190.
2) alpha-D-Galactose <=> alpha-D-Galactose 1-phosphate. ATP + alpha-D-Galactose <=> ADP + alpha-D-Galactose 1-phosphate (R01092, EC 2.7.1.6). Catalysed by galactokinase: galK (HYN49_05180).
3) alpha-D-Galactose 1-phosphate + UDP-glucose <=> UDP-alpha-D-galactose + D-Glucose 1-phosphate. UDP-glucose + alpha-D-Galactose 1-phosphate <=> D-Glucose 1-phosphate + UDP-alpha-D-galactose (R00955, EC 2.7.7.12). Catalysed by UDPglucose--hexose-1-phosphate uridylyltransferase: HYN49_05175.
4) UDP-alpha-D-galactose <=> UDP-glucose. UDP-glucose <=> UDP-alpha-D-galactose (R00291, EC 5.1.3.2). Catalysed by UDP-glucose 4-epimerase: galE (HYN49_01685).

[Fatty acid biosynthesis, initiation (module M00082, complete in this genome)]
1) Acetyl-CoA <=> Malonyl-CoA. ATP + Acetyl-CoA + HCO3- <=> ADP + Orthophosphate + Malonyl-CoA (R00742, EC 6.4.1.2). Catalysed by acetyl-CoA carboxylase, biotin carboxylase subunit: accC (HYN49_04090); acetyl-CoA carboxylase carboxyl transferase subunit alpha: HYN49_08575; acetyl-CoA carboxylase carboxyl transferase subunit beta: accD (HYN49_06065); acetyl-CoA carboxylase biotin carboxyl carrier protein: accB (HYN49_04085).
2) Malonyl-CoA <=> Malonyl-[acyl-carrier protein]. Malonyl-CoA + Acyl-carrier protein <=> CoA + Malonyl-[acyl-carrier protein] (R01626, EC 2.3.1.39). Catalysed by [acyl-carrier-protein] S-malonyltransferase: fabD (HYN49_01680).
3) From the substrate of step 1: Acetyl-CoA <=> Acetyl-[acyl-carrier protein]. Reaction R01624. No gene is listed for this step.
4) Acetyl-[acyl-carrier protein] + Malonyl-[acyl-carrier protein] <=> Acetoacetyl-[acp]. Reaction R04355 (HYN49_11480, fabF), as in step 1 of module M00083.
Alternative to steps 3-4: Acetyl-CoA + Malonyl-[acyl-carrier protein] <=> Acetoacetyl-[acp]. Acetyl-CoA + Malonyl-[acyl-carrier protein] <=> Acetoacetyl-[acp] + CoA + CO2 (R10707, EC 2.3.1.180). Catalysed by 3-oxoacyl-[acyl-carrier-protein] synthase III: HYN49_04080, HYN49_06595, HYN49_07385.

[dTDP-L-Rha biosynthesis, Glc-1P => dTDP-L-Rha (module M00793, complete in this genome)]
1) D-Glucose 1-phosphate <=> dTDP-glucose. dTTP + D-Glucose 1-phosphate <=> Diphosphate + dTDP-glucose (R02328, EC 2.7.7.24). Catalysed by glucose-1-phosphate thymidylyltransferase: HYN49_03540, rfbA (HYN49_03775).
2) dTDP-glucose <=> dTDP-4-oxo-6-deoxy-D-glucose. dTDP-glucose <=> dTDP-4-oxo-6-deoxy-D-glucose + H2O (R06513, EC 4.2.1.46). Catalysed by dTDP-glucose 4,6-dehydratase: rfbB (HYN49_00360), HYN49_03690.
3) dTDP-4-oxo-6-deoxy-D-glucose <=> dTDP-4-dehydro-beta-L-rhamnose (R06514, EC 5.1.3.13). Catalysed by dTDP-4-dehydrorhamnose 3,5-epimerase: rfbC (HYN49_03770).
4) dTDP-4-dehydro-beta-L-rhamnose <=> dTDP-L-rhamnose. dTDP-L-rhamnose + NADP+ <=> dTDP-4-dehydro-beta-L-rhamnose + NADPH + H+ (R02777, EC 1.1.1.133). Catalysed by dTDP-4-dehydrorhamnose reductase: rfbD (HYN49_03765).

[Lipoic acid biosynthesis, plants and bacteria, octanoyl-ACP => dihydrolipoyl-E2/H (module M00881, complete in this genome)]
1) Octanoyl-[acp] <=> [Lipoyl-carrier protein E2]-N6-octanoyl-L-lysine. Octanoyl-[acp] + Lipoyl-carrier protein E2 <=> [Lipoyl-carrier protein E2]-N6-octanoyl-L-lysine + Acyl-carrier protein (R12427, EC 2.3.1.181). Catalysed by lipoyl(octanoyl) transferase: HYN49_00735.
2) [Lipoyl-carrier protein E2]-N6-octanoyl-L-lysine <=> Enzyme N6-(dihydrolipoyl)lysine. [Lipoyl-carrier protein E2]-N6-octanoyl-L-lysine + [Fe-S] cluster scaffold protein carrying a [4Fe-4S]2+ cluster + 2 S-Adenosyl-L-methionine + 2 Reduced [2Fe-2S] ferredoxin + 8 H+ <=> Enzyme N6-(dihydrolipoyl)lysine + [Fe-S] cluster scaffold protein + 2 Hydrogen sulfide + 4 Fe2+ + 2 L-Methionine + 2 5'-Deoxyadenosine + 2 Oxidized [2Fe-2S] ferredoxin (R12423, EC 2.8.1.8). Catalysed by lipoyl synthase: lipA (HYN49_07495).
3) From the substrate of step 1: Octanoyl-[acp] <=> [Glycine cleavage system H]-N6-octanoyl-L-lysine. Octanoyl-[acp] + Glycine cleavage system H <=> [Glycine cleavage system H]-N6-octanoyl-L-lysine + Acyl-carrier protein (R12428, EC 2.3.1.181). Catalysed by lipoyl(octanoyl) transferase: HYN49_00735.
4) [Glycine cleavage system H]-N6-octanoyl-L-lysine <=> Dihydrolipoylprotein. [Glycine cleavage system H]-N6-octanoyl-L-lysine + [Fe-S] cluster scaffold protein carrying a [4Fe-4S]2+ cluster + 2 S-Adenosyl-L-methionine + 2 Reduced [2Fe-2S] ferredoxin + 8 H+ <=> Dihydrolipoylprotein + [Fe-S] cluster scaffold protein + 2 Hydrogen sulfide + 4 Fe2+ + 2 L-Methionine + 2 5'-Deoxyadenosine + 2 Oxidized [2Fe-2S] ferredoxin (R12424, EC 2.8.1.8). Catalysed by lipoyl synthase: lipA.

[Proline metabolism (module M00972, complete in this genome)]
1) L-Ornithine <=> L-Glutamate 5-semialdehyde. L-Ornithine + 2-Oxoglutarate <=> L-Glutamate 5-semialdehyde + L-Glutamate (R00667, EC 2.6.1.13). Catalysed by ornithine--oxo-acid transaminase: rocD (HYN49_12090).
2) L-Glutamate 5-semialdehyde <=> (S)-1-Pyrroline-5-carboxylate. L-Glutamate 5-semialdehyde <=> (S)-1-Pyrroline-5-carboxylate + H2O (R03314). Non-enzymatic.
3) (S)-1-Pyrroline-5-carboxylate <=> L-Proline. L-Proline + NAD+ <=> (S)-1-Pyrroline-5-carboxylate + NADH + H+ (R01248, EC 1.5.1.2). Catalysed by pyrroline-5-carboxylate reductase: proC (HYN49_05005). Alternatively: L-Proline + NADP+ <=> (S)-1-Pyrroline-5-carboxylate + NADPH + H+ (R01251, EC 1.5.1.2). Catalysed by pyrroline-5-carboxylate reductase: proC.
4) L-Proline <=> (S)-1-Pyrroline-5-carboxylate. L-Proline + Quinone <=> (S)-1-Pyrroline-5-carboxylate + Hydroquinone (R01253, EC 1.5.5.2). Catalysed by proline dehydrogenase: HYN49_10130.

[UDP-GalNAcA biosynthesis, UDP-GlcNAc => UDP-GalNAcA (module M01036, complete in this genome)]
1) UDP-N-acetyl-alpha-D-glucosamine <=> UDP-N-acetyl-2-amino-2-deoxy-D-glucuronate. UDP-N-acetyl-alpha-D-glucosamine + 2 NAD+ + H2O <=> UDP-N-acetyl-2-amino-2-deoxy-D-glucuronate + 2 NADH + 2 H+ (R00421, EC 1.1.1.136). Catalysed by UDP-N-acetyl-D-glucosamine/UDP-N-acetyl-D-galactosamine dehydrogenase: HYN49_00380.
2) UDP-N-acetyl-2-amino-2-deoxy-D-glucuronate <=> UDP-N-acetyl-D-galactosaminuronic acid (R08706, EC 5.1.3.45). Catalysed by UDP-N-acetylglucosamine/UDP-N-acetyl-alpha-D-glucosaminouronate 4-epimerase: HYN49_00385.
3) From the substrate of step 1: UDP-N-acetyl-alpha-D-glucosamine <=> UDP-N-acetyl-D-galactosamine (R00418, EC 5.1.3.7). Catalysed by UDP-N-acetylglucosamine/UDP-N-acetyl-alpha-D-glucosaminouronate 4-epimerase: HYN49_00385.
4) UDP-N-acetyl-D-galactosamine <=> UDP-N-acetyl-D-galactosaminuronic acid. UDP-N-acetyl-D-galactosamine + 2 NAD+ + H2O <=> UDP-N-acetyl-D-galactosaminuronic acid + 2 NADH + 2 H+ (R06894, EC 1.1.1.-). Catalysed by UDP-N-acetyl-D-glucosamine/UDP-N-acetyl-D-galactosamine dehydrogenase: HYN49_00380.

[dTDP-D-Fuc4NAc biosynthesis, Glc-1P => dTDP-D-Fuc4NAc (module M01025, complete in this genome)]
1) D-Glucose 1-phosphate <=> dTDP-glucose. Reaction R02328 (HYN49_03540, rfbA), as in step 1 of module M00793.
2) dTDP-glucose <=> dTDP-4-oxo-6-deoxy-D-glucose. Reaction R06513 (rfbB, HYN49_03690), as in step 2 of module M00793.
3) dTDP-4-oxo-6-deoxy-D-glucose <=> dTDP-4-amino-4,6-dideoxy-D-galactose. dTDP-4-amino-4,6-dideoxy-D-galactose + 2-Oxoglutarate <=> dTDP-4-oxo-6-deoxy-D-glucose + L-Glutamate (R04438, EC 2.6.1.59). Catalysed by dTDP-4-amino-4,6-dideoxygalactose transaminase: HYN49_03745.
4) dTDP-4-amino-4,6-dideoxy-D-galactose <=> dTDP-4-acetamido-4,6-dideoxy-alpha-D-galactose. Acetyl-CoA + dTDP-4-amino-4,6-dideoxy-D-galactose <=> CoA + dTDP-4-acetamido-4,6-dideoxy-alpha-D-galactose (R10142, EC 2.3.1.210). Catalysed by dTDP-4-amino-4,6-dideoxy-D-galactose acyltransferase: HYN49_03755.

[Zeaxanthin biosynthesis, lycopene => beta-carotene => zeaxanthin (module M01045, complete in this genome)]
1) Lycopene <=> gamma-Carotene (R05341, EC 5.5.1.19). Catalysed by lycopene beta-cyclase: HYN49_03435.
2) gamma-Carotene <=> beta-Carotene (R03824, EC 5.5.1.19). Catalysed by lycopene beta-cyclase: HYN49_03435.
3) beta-Carotene => beta-Cryptoxanthin. beta-Carotene + 2 Reduced ferredoxin + H+ + Oxygen <=> beta-Cryptoxanthin + 2 Oxidized ferredoxin + H2O (R07558, EC 1.14.15.24). Catalysed by beta-carotene 3-hydroxylase: HYN49_07850.
4) beta-Cryptoxanthin => Zeaxanthin. beta-Cryptoxanthin + 2 Reduced ferredoxin + H+ + Oxygen <=> Zeaxanthin + 2 Oxidized ferredoxin + H2O (R07559, EC 1.14.15.24). Catalysed by beta-carotene 3-hydroxylase: HYN49_07850.

[C10-C20 isoprenoid biosynthesis, bacteria (module M00364, complete in this genome)]
1) Dimethylallyl diphosphate + Isopentenyl diphosphate <=> Geranyl diphosphate. Dimethylallyl diphosphate + Isopentenyl diphosphate <=> Diphosphate + Geranyl diphosphate (R01658, EC 2.5.1.1). Catalysed by geranylgeranyl diphosphate synthase, type II: HYN49_02380.
2) Geranyl diphosphate + Isopentenyl diphosphate <=> trans,trans-Farnesyl diphosphate. Geranyl diphosphate + Isopentenyl diphosphate <=> Diphosphate + trans,trans-Farnesyl diphosphate (R02003, EC 2.5.1.10). Catalysed by geranylgeranyl diphosphate synthase, type II: HYN49_02380.
3) trans,trans-Farnesyl diphosphate + Isopentenyl diphosphate <=> Geranylgeranyl diphosphate. trans,trans-Farnesyl diphosphate + Isopentenyl diphosphate <=> Diphosphate + Geranylgeranyl diphosphate (R02061, EC 2.5.1.29). Catalysed by geranylgeranyl diphosphate synthase, type II: HYN49_02380.

[Phosphatidylethanolamine (PE) biosynthesis, PA => PS => PE (module M00093, complete in this genome)]
1) Phosphatidate <=> CDP-diacylglycerol. CTP + Phosphatidate <=> Diphosphate + CDP-diacylglycerol (R01799, EC 2.7.7.41). Catalysed by phosphatidate cytidylyltransferase: HYN49_12765.
2) CDP-diacylglycerol <=> Phosphatidylserine. CDP-diacylglycerol + L-Serine <=> CMP + Phosphatidylserine (R01800, EC 2.7.8.8). Catalysed by CDP-diacylglycerol---serine O-phosphatidyltransferase: HYN49_07110.
3) Phosphatidylserine <=> Phosphatidylethanolamine. Phosphatidylserine <=> Phosphatidylethanolamine + CO2 (R02055, EC 4.1.1.65). Catalysed by phosphatidylserine decarboxylase: HYN49_12760.

[Glycogen biosynthesis, glucose-1P => glycogen/starch (module M00854, complete in this genome)]
1) D-Glucose 1-phosphate <=> UDP-glucose. Reaction R00289. No gene is listed for this step.
2) UDP-glucose <=> Amylose. Reaction R00292. No gene is listed for this step.
3) From the substrate of step 1: D-Glucose 1-phosphate <=> ADP-glucose. ATP + D-Glucose 1-phosphate <=> Diphosphate + ADP-glucose (R00948, EC 2.7.7.27). Catalysed by glucose-1-phosphate adenylyltransferase: HYN49_09705.
4) ADP-glucose <=> Amylose. ADP-glucose + Amylose <=> ADP + Amylose (R02421, EC 2.4.1.21). Catalysed by starch synthase: HYN49_05120, HYN49_09710.
5) Amylose <=> Starch (R02110, EC 2.4.1.18). Catalysed by 1,4-alpha-glucan branching enzyme: HYN49_12700.

[GDP-Man biosynthesis, Fru-6P => GDP-Man (module M01000, complete in this genome)]
1) D-Fructose 6-phosphate <=> D-Mannose 6-phosphate. D-Mannose 6-phosphate <=> D-Fructose 6-phosphate (R00772, EC 5.3.1.8). Catalysed by mannose-6-phosphate isomerase: HYN49_07190.
2) D-Mannose 6-phosphate <=> D-Mannose 1-phosphate (R01818, EC 5.4.2.8). Catalysed by phosphomannomutase: glmM (HYN49_10175).
3) D-Mannose 1-phosphate <=> GDP-mannose. GTP + D-Mannose 1-phosphate <=> Diphosphate + GDP-mannose (R00885, EC 2.7.7.13). Catalysed by mannose-1-phosphate guanylyltransferase: HYN49_06570.

[GDP-L-Fuc biosynthesis, GDP-Man => GDP-L-Fuc (module M01016, complete in this genome)]
1) GDP-mannose <=> GDP-4-dehydro-6-deoxy-D-mannose. GDP-mannose <=> GDP-4-dehydro-6-deoxy-D-mannose + H2O (R00888, EC 4.2.1.47). Catalysed by GDPmannose 4,6-dehydratase: gmd (HYN49_06920).
2) GDP-4-dehydro-6-deoxy-D-mannose <=> GDP-L-fucose. GDP-L-fucose + NADP+ <=> GDP-4-dehydro-6-deoxy-D-mannose + NADPH + H+ (R05692, EC 1.1.1.271). Catalysed by GDP-L-fucose synthase: HYN49_06910.

[UDP-GlcA/GalA biosynthesis, UDP-Glc => UDP-GlcA => UDP-GalA (module M00999, complete in this genome)]
1) UDP-glucose <=> UDP-glucuronate. UDP-glucose + H2O + 2 NAD+ <=> UDP-glucuronate + 2 NADH + 2 H+ (R00286, EC 1.1.1.22). Catalysed by UDPglucose 6-dehydrogenase: HYN49_00375.
2) UDP-glucuronate <=> UDP-D-galacturonate (R01385, EC 5.1.3.6). Catalysed by UDP-glucuronate 4-epimerase: HYN49_00270.

[Tetrahydrofolate biosynthesis, GTP => THF (module M00126, partly present)]
1) GTP <=> Formamidopyrimidine nucleoside triphosphate. GTP + H2O <=> Formamidopyrimidine nucleoside triphosphate (R00428, EC 3.5.4.16). Catalysed by GTP cyclohydrolase IA: folE (HYN49_13135), HYN49_14395.
2) Formamidopyrimidine nucleoside triphosphate <=> 2,5-Diaminopyrimidine nucleoside triphosphate. Formamidopyrimidine nucleoside triphosphate + H2O <=> 2,5-Diaminopyrimidine nucleoside triphosphate + Formate (R05046, EC 3.5.4.16). Catalysed by GTP cyclohydrolase IA: folE, HYN49_14395.
3) 2,5-Diaminopyrimidine nucleoside triphosphate <=> 2,5-Diamino-6-(5'-triphosphoryl-3',4'-trihydroxy-2'-oxopentyl)-amino-4-oxopyrimidine (R05048, EC 3.5.4.16). Catalysed by GTP cyclohydrolase IA: folE, HYN49_14395.
4) 2,5-Diamino-6-(5'-triphosphoryl-3',4'-trihydroxy-2'-oxopentyl)-amino-4-oxopyrimidine <=> 7,8-Dihydroneopterin 3'-triphosphate. 7,8-Dihydroneopterin 3'-triphosphate + H2O <=> 2,5-Diamino-6-(5'-triphosphoryl-3',4'-trihydroxy-2'-oxopentyl)-amino-4-oxopyrimidine (R04639, EC 3.5.4.16). Catalysed by GTP cyclohydrolase IA: folE, HYN49_14395.
5) 7,8-Dihydroneopterin 3'-triphosphate <=> Dihydroneopterin phosphate. Reaction R04638. No gene is listed for this step.
6) Dihydroneopterin phosphate <=> 7,8-Dihydroneopterin. Reaction R04621. No gene is listed for this step.
7) 7,8-Dihydroneopterin <=> 6-(Hydroxymethyl)-7,8-dihydropterin. 7,8-Dihydroneopterin <=> Glycolaldehyde + 6-(Hydroxymethyl)-7,8-dihydropterin (R03504, EC 4.1.2.25). Catalysed by 7,8-dihydroneopterin aldolase/epimerase/oxygenase: folB (HYN49_03850).
8) 6-(Hydroxymethyl)-7,8-dihydropterin <=> 6-Hydroxymethyl-7,8-dihydropterin diphosphate. Reaction R03503. No gene is listed for this step.
9) From the product of step 7: 6-(Hydroxymethyl)-7,8-dihydropterin <=> Dihydropteroate. 6-(Hydroxymethyl)-7,8-dihydropterin + 4-Aminobenzoate <=> Dihydropteroate + H2O (R03066, EC 2.5.1.15). Catalysed by dihydropteroate synthase: folP (HYN49_10205).
10) From the product of step 8: 6-Hydroxymethyl-7,8-dihydropterin diphosphate <=> Dihydropteroate. 6-Hydroxymethyl-7,8-dihydropterin diphosphate + 4-Aminobenzoate <=> Diphosphate + Dihydropteroate (R03067, EC 2.5.1.15). Catalysed by dihydropteroate synthase: folP.
11) Dihydropteroate <=> Dihydrofolate. ATP + Dihydropteroate + L-Glutamate <=> ADP + Orthophosphate + Dihydrofolate (R02237, EC 6.3.2.12, 6.3.2.17). Catalysed by dihydrofolate synthase / folylpolyglutamate synthase: HYN49_06425.
12) Dihydrofolate <=> Tetrahydrofolate. Tetrahydrofolate + NAD+ <=> Dihydrofolate + NADH + H+ (R00936, EC 1.5.1.3). Catalysed by dihydrofolate reductase: HYN49_06035. Alternatively: Tetrahydrofolate + NADP+ <=> Dihydrofolate + NADPH + H+ (R00939, EC 1.5.1.3). Catalysed by dihydrofolate reductase: HYN49_06035.

[KDO2-lipid A biosynthesis, Raetz pathway, LpxL-LpxM type (module M00060, partly present)]
1) UDP-N-acetyl-alpha-D-glucosamine <=> UDP-3-O-(3-hydroxytetradecanoyl)-N-acetylglucosamine. (3R)-3-Hydroxytetradecanoyl-[acyl-carrier protein] + UDP-N-acetyl-alpha-D-glucosamine <=> Acyl-carrier protein + UDP-3-O-(3-hydroxytetradecanoyl)-N-acetylglucosamine (R04567, EC 2.3.1.129). Catalysed by UDP-N-acetylglucosamine acyltransferase: HYN49_11800.
2) UDP-3-O-(3-hydroxytetradecanoyl)-N-acetylglucosamine <=> UDP-3-O-(3-hydroxytetradecanoyl)-D-glucosamine. UDP-3-O-(3-hydroxytetradecanoyl)-N-acetylglucosamine + H2O <=> UDP-3-O-(3-hydroxytetradecanoyl)-D-glucosamine + Acetate (R04587, EC 3.5.1.108). Catalysed by UDP-3-O-[3-hydroxymyristoyl] N-acetylglucosamine deacetylase / 3-hydroxyacyl-[acyl-carrier-protein] dehydratase: HYN49_11805.
3) UDP-3-O-(3-hydroxytetradecanoyl)-D-glucosamine <=> UDP-2,3-bis(3-hydroxytetradecanoyl)glucosamine. UDP-3-O-(3-hydroxytetradecanoyl)-D-glucosamine + (3R)-3-Hydroxytetradecanoyl-[acyl-carrier protein] <=> UDP-2,3-bis(3-hydroxytetradecanoyl)glucosamine + Acyl-carrier protein (R04550, EC 2.3.1.191). Catalysed by UDP-3-O-[3-hydroxymyristoyl] glucosamine N-acyltransferase: lpxD (HYN49_11655), HYN49_11790, lpxD (HYN49_11810).
4) UDP-2,3-bis(3-hydroxytetradecanoyl)glucosamine <=> Lipid X. UDP-2,3-bis(3-hydroxytetradecanoyl)glucosamine + H2O <=> UMP + Lipid X (R04549, EC 3.6.1.54). Catalysed by UDP-2,3-diacylglucosamine hydrolase: HYN49_04195.
5) UDP-2,3-bis(3-hydroxytetradecanoyl)glucosamine + Lipid X <=> Lipid A disaccharide. UDP-2,3-bis(3-hydroxytetradecanoyl)glucosamine + Lipid X <=> UDP + Lipid A disaccharide (R04606, EC 2.4.1.182). Catalysed by lipid-A-disaccharide synthase: HYN49_05895.
6) Lipid A disaccharide <=> 2,3,2'3'-Tetrakis(3-hydroxytetradecanoyl)-D-glucosaminyl-1,6-beta-D-glucosamine 1,4'-bisphosphate. ATP + Lipid A disaccharide <=> ADP + 2,3,2'3'-Tetrakis(3-hydroxytetradecanoyl)-D-glucosaminyl-1,6-beta-D-glucosamine 1,4'-bisphosphate (R04657, EC 2.7.1.130). Catalysed by tetraacyldisaccharide 4'-kinase: lpxK (HYN49_07470).
7) 2,3,2'3'-Tetrakis(3-hydroxytetradecanoyl)-D-glucosaminyl-1,6-beta-D-glucosamine 1,4'-bisphosphate <=> 3-Deoxy-D-manno-octulosonyl-lipid IV(A). 2,3,2'3'-Tetrakis(3-hydroxytetradecanoyl)-D-glucosaminyl-1,6-beta-D-glucosamine 1,4'-bisphosphate + CMP-3-deoxy-D-manno-octulosonate <=> 3-Deoxy-D-manno-octulosonyl-lipid IV(A) + CMP (R04658, EC 2.4.99.12). Catalysed by 3-deoxy-D-manno-octulosonic-acid transferase: HYN49_01700.
8) 3-Deoxy-D-manno-octulosonyl-lipid IV(A) <=> KDO2-lipid IVA. 3-Deoxy-D-manno-octulosonyl-lipid IV(A) + CMP-3-deoxy-D-manno-octulosonate <=> KDO2-lipid IVA + CMP (R05074, EC 2.4.99.13). Catalysed by 3-deoxy-D-manno-octulosonic-acid transferase: HYN49_01700.
9) KDO2-lipid IVA <=> Lauroyl-KDO2-lipid IV(A). Dodecanoyl-[acyl-carrier protein] + KDO2-lipid IVA <=> Lauroyl-KDO2-lipid IV(A) + Acyl-carrier protein (R05146, EC 2.3.1.241). Catalysed by Kdo2-lipid IVA lauroyltransferase/acyltransferase: HYN49_13825.
10) Lauroyl-KDO2-lipid IV(A) <=> KDO2-lipid A. Reaction R05075. No gene is listed for this step.

[Glycolysis (Embden-Meyerhof pathway), glucose => pyruvate (module M00001, partly present)]
1) alpha-D-Glucose <=> alpha-D-Glucose 6-phosphate. Reaction R01786 or R02189 or R09085. No gene is listed for this step.
2) alpha-D-Glucose 6-phosphate <=> D-Fructose 6-phosphate (R13199, EC 5.3.1.9). Catalysed by glucose-6-phosphate isomerase: HYN49_03140.
3) D-Fructose 6-phosphate <=> D-Fructose 1,6-bisphosphate. ATP + D-Fructose 6-phosphate <=> ADP + D-Fructose 1,6-bisphosphate (R00756, EC 2.7.1.11). Catalysed by 6-phosphofructokinase 1: pfkA (HYN49_11190); 6-phosphofructokinase 2: HYN49_02820.
4) D-Fructose 1,6-bisphosphate <=> Glycerone phosphate + D-Glyceraldehyde 3-phosphate. Reaction R01068 (HYN49_06060), as in step 7 of module M00003.
5) Glycerone phosphate <=> D-Glyceraldehyde 3-phosphate. Reaction R01015 (HYN49_10230), as in step 6 of module M00003.
6) D-Glyceraldehyde 3-phosphate <=> 3-Phospho-D-glyceroyl phosphate. Reaction R01061 (HYN49_00060, gap), as in step 5 of module M00003.
7) 3-Phospho-D-glyceroyl phosphate <=> 3-Phospho-D-glycerate. Reaction R01512 (pgk), as in step 4 of module M00003.
8) 3-Phospho-D-glycerate <=> 2-Phospho-D-glycerate. Reaction R01518 (HYN49_01550), as in step 3 of module M00003.
9) 2-Phospho-D-glycerate <=> Phosphoenolpyruvate. Reaction R00658 (HYN49_00480), as in step 2 of module M00003.
10) Phosphoenolpyruvate <=> Pyruvate. ATP + Pyruvate <=> ADP + Phosphoenolpyruvate (R00200, EC 2.7.1.40). Catalysed by pyruvate kinase: pyk (HYN49_03215).

[Riboflavin biosynthesis, plants and bacteria, GTP => riboflavin/FMN/FAD (module M00125, partly present)]
1) GTP <=> 2,5-Diamino-6-(5-phospho-D-ribosylamino)pyrimidin-4(3H)-one. GTP + 4 H2O <=> Formate + 2,5-Diamino-6-(5-phospho-D-ribosylamino)pyrimidin-4(3H)-one + 2 Orthophosphate (R00425, EC 3.5.4.25). Catalysed by 3,4-dihydroxy 2-butanone 4-phosphate synthase / GTP cyclohydrolase II: ribB (HYN49_10725).
2) 2,5-Diamino-6-(5-phospho-D-ribosylamino)pyrimidin-4(3H)-one <=> 5-Amino-6-(5'-phosphoribosylamino)uracil. 2,5-Diamino-6-(5-phospho-D-ribosylamino)pyrimidin-4(3H)-one + H2O <=> 5-Amino-6-(5'-phosphoribosylamino)uracil + Ammonia (R03459, EC 3.5.4.26). Catalysed by diaminohydroxyphosphoribosylaminopyrimidine deaminase / 5-amino-6-(5-phosphoribosylamino)uracil reductase: ribD (HYN49_15045).
